One subsystem of Kluyvera_ascorbata_ATCC_33433 (opencobra/cobratoolbox), a genome-scale metabolic model of Kluyvera ascorbata ATCC 33433: 6 reactions and 11 genes.

1. 8-amino-7-oxononanoate synthase, EC 2.3.1.47
   H+ + L-alanine + Pimeloyl-CoA <=> CoA + CO2 + 8-Amino-7-oxononanoate  (cytosol)
   Genes: g.241367.CDS.98

2. adenosylmethionine-8-amino-7-oxononanoate transaminase, EC 2.6.1.62
   S-Adenosyl-L-methionine + 8-Amino-7-oxononanoate <=> S-Adenosyl-4-methylthio-2-oxobutanoate + 7,8-Diaminononanoate  (cytosol)
   Genes: g.241367.CDS.4257 or g.241367.CDS.88

3. dethiobiotin synthase, EC 6.3.3.3
   CO2 + ATP + 7,8-Diaminononanoate => 3 H+ + phosphate + ADP + Dethiobiotin  (cytosol)
   Genes: g.241367.CDS.800 or g.241367.CDS.2250

4. Biotin synthase, EC 2.8.1.6
   S-Adenosyl-L-methionine + Dethiobiotin + Sulfur => H+ + 5-Deoxyadenosine + Biotin + L-methionine  (cytosol)
   Genes: g.241367.CDS.236

5. biotin-carboxyl-carrier-protein:carbon-dioxide ligase (ADP-forming)
   ATP + Holocarboxylase (biotin covalent bound to Lys residue of apoC) + Bicarbonate => H+ + phosphate + Carboxybiotin-carboxyl-carrier protein + ADP  (cytosol)
   Genes: g.241367.CDS.4269 and g.241367.CDS.398 and unknown gene and g.241367.CDS.501

6. biotinidase (biotin), EC 3.5.1.12
   H2O + Biocytin => L-lysinium(1+) + Biotin  (cytosol)
   Genes: g.241367.CDS.3878 or g.241367.CDS.2718

Subsystem: Biotin metabolism